A KEGG organism pathway
Organism: Shigella flexneri 301 (serotype 2a) (Prokaryotes > Bacteria > Enterobacteria > Shigella)
The steps and any description are KEGG's general ones. This genome's genes are matched to them by orthology.

[Interactions and regulation (reference wiring, genes placed by orthology)]
  ygiY activates ygiX and yfhA by phosphorylation.
  ygiX induces expression of flhC.
  yfhK activates yfhA by phosphorylation.
  ygaG is linked to R-THMF (relation type not given).
  R-THMF is linked to ydeW (relation type not given).
  ydeW represses expression of SF1583 [lsrA], ydeY, ydeZ, SF1578 [lsrF], SF1577 [lsrG] and ydeW.
  sdiA induces expression of gadB/gadA/SF2498 [gadB] and xasA/SF2499 [gadC].
  crp induces expression of yjbK.

[Genes]
  ygaG (SF2714): S-ribosylhomocysteinase [K07173; EC 4.4.1.21]
  hfq (SF4327): RNA-binding protein Hfq [K03666]
  trpE (SF1267): anthranilate synthase component I [K01657; EC 4.1.3.27]
  rfbF (SF2099): dTDP-rhamnosyl transferase [K12990; EC 2.4.1.-]
  aroG (SF0550): 3-deoxy-7-phosphoheptulonate synthase [K01626; EC 2.5.1.54]
  aroH (SF1526): phospho-2-dehydro-3-deoxyheptonate aldolase [K01626; EC 2.5.1.54]
  aroF (SF2661): phospho-2-dehydro-3-deoxyheptonate aldolase [K01626; EC 2.5.1.54]
  ygiY (SF3067): sensor protein QseC [K07645; EC 2.7.13.3]
  ygiX (SF3066): DNA-binding transcriptional regulator QseB [K07666]
  yfhK (SF2603): 2-component sensor protein [K07711; EC 2.7.13.3]
  yfhA (SF2601): response regulator GlrR [K07715]
  flhC (SF1940): transcriptional activator FlhC [K02402]
  sdiA (SF1959): ftsQAZ gene cluster transcriptional regulator [K07782]
  gadB (SF1734): glutamate decarboxylase [K01580; EC 4.1.1.15]
  SF2498: hypothetical protein [K01580; EC 4.1.1.15]
  gadA (SF3594): glutamate decarboxylase [K01580; EC 4.1.1.15]
  xasA (SF1735): acid sensitivity protein transporter [K20265]
  SF2499: amino acid antiporter [K20265]
  ydeY (SF1584): autoinducer 2 ABC transporter permease LsrC [K10556]
  ydeZ (SF1585): autoinducer 2 import system permease LsrD [K10557]
  SF1583: autoinducer 2 ABC transporter ATP-binding protein LsrA [K10558]
  ydeW (SF1582): transcriptional regulator LsrR [K11531]
  SF1578: autoinducer 2 aldolase [K08321; EC 2.3.1.245]
  SF1577: autoinducer-2 (AI-2) modifying protein LsrG [K11530; EC 5.3.1.32]
  SF1775: ABC transporter permease [K02053]
  livK (SF3476): leucine ABC transporter substrate-binding protein LivK [K01999]
  livJ (SF3478): leucine ABC transporter substrate-binding protein LivK [K01999]
  livH (SF3475): branched-chain amino acid ABC transporter permease [K01997]
  livM (SF3474): leucine/isoleucine/valine ABC transporter permease [K01998]
  livG (SF3473): ABC transporter ATP-binding protein [K01995]
  livF (SF3472): ABC transporter ATP-binding protein [K01996]
  rcsA (SF1996): colanic acid capsular biosynthesis activation protein A [K07781]
  fadD (SF1423): long-chain-fatty-acid--CoA ligase [K01897; EC 6.2.1.3]
  crp (SF3376): DNA-binding transcriptional dual regulator Crp [K10914]
  yjbK (SF4159): regulator [K09823]
  ribA (SF1281): GTP cyclohydrolase II [K01497; EC 3.5.4.25]
  ribD (SF0351): bifunctional diaminohydroxyphosphoribosylaminopyrimidine deaminase/5-amino-6-(5-phosphoribosylamino)uracil reductase [K11752; EC 3.5.4.26, 1.1.1.193]
  SF1770: hypothetical protein [K09936]
  oppA (SF1244): oligopeptide ABC transporter substrate-binding protein OppA [K15580]
  SF1841: transport protein [K15580]
  oppB (SF1245): oligopeptide ABC transporter permease OppB [K15581]
  oppC (SF1246): oligopeptide ABC transporter permease OppC [K15582]
  oppD (SF1247): oligopeptide ABC transporter ATP-binding protein OppD [K15583]
  oppF (SF1248): oligopeptide ABC transporter ATP-binding protein OppF [K10823]
  SF1741: ABC transporter ATP-binding protein [K02031]
  SF1742: peptide ABC transporter ATP-binding protein [K02032]
  yidC (SF3759): insertase [K03217]
  secE (SF4054): preprotein translocase subunit SecE [K03073]
  secG (SF3215): preprotein translocase subunit SecG [K03075]
  secY (SF3332): preprotein translocase subunit SecY [K03076]
  yajC (SF0344): preprotein translocase subunit YajC [K03210]
  secA (SF0095): preprotein translocase subunit SecA [K03070; EC 7.4.2.8]
  ftsY (SF3482): signal recognition particle-docking protein FtsY [K03110]
  secB (SF3648): preprotein translocase subunit SecB [K03071]
  ffh (SF2670): signal recognition particle protein [K03106; EC 3.6.5.4]

Name of this pathway: Quorum sensing - Shigella flexneri 301 (serotype 2a)
KEGG pathway sfl02024
Class: Cellular Processes > Cellular community - prokaryotes
